Alanine and aspartate metabolism in Staphylococcus epidermidis VCU128
Subsystem of AGORA2 Staphylococcus epidermidis VCU128, a genome-scale metabolic model of Staphylococcus epidermidis VCU128, version 2.01. It holds 11 reactions and 9 genes.

1. L-alanine dehydrogenase (ALAD_L), EC 1.4.1.1
   L-alanine + H2O + NAD+ → H+ + NADH + Ammonium + Pyruvate  (cytosol)
   Genes: 904344.3.602.peg

2. ala-L[c]:3-oxopropanoate aminotransferase (L_ALAOPAT), EC 2.6.1.18
   2-methyl-3-oxopropanoate + L-alanine ⇌ (S)-3-aminoisobutyric acid + Pyruvate  (cytosol)
   Genes: WP_002474955.1
   MetaNetX MNXR6030

3. Alanine Racemase (ALAR), EC 5.1.1.1
   L-alanine ⇌ D-alanine  (cytosol)
   Genes: 904344.3.2020.peg
   Rhea 20252; KEGG R00401; MetaNetX MNXR95693

4. D-alanine--D-alanine ligase (EC 6.3.2.4) (ALAALA)
   2 D-alanine + ATP → ADP + D-Alanyl-D-alanine + H+ + phosphate  (cytosol)
   MetaNetX MNXR614

5. D-Aspartate:2-oxoglutarate aminotransferase (DASPAT)
   4-hydroxy-2-oxoglutarate(2-) + D-aspartate ⇌ erythro-4-hydroxy-L-glutamate(1-) + Oxaloacetate  (cytosol)
   Genes: WP_002474955.1

6. Aspartate Transaminase (ASPTA), EC 2.6.1.1
   2-Oxoglutarate + L-aspartate ⇌ L-glutamate + Oxaloacetate  (cytosol)
   Genes: 904344.3.1713.peg
   Rhea 21827; KEGG R00355; MetaNetX MNXR96079

7. N-Acetyl-L-Aspartate Amidohydrolase (NACASPAH), EC 3.5.1.15
   N-acetyl-L-aspartate(2-) + H2O → Acetate + L-aspartate  (cytosol)
   Genes: SEVCU128_RS05980
   MetaNetX MNXR101806

8. Argininosuccinate Synthase (ARGSS), EC 6.3.4.5
   L-aspartate + ATP + L-citrulline → AMP + N(omega)-(L-Arginino)succinate + H+ + Diphosphate  (cytosol)
   Genes: 904344.3.2114_23.peg
   Rhea 10935; KEGG R01954; MetaNetX MNXR95949

9. Argininosuccinate Lyase (ARGSL), EC 4.3.2.1
   N(omega)-(L-Arginino)succinate ⇌ L-arginine + Fumarate  (cytosol)
   Genes: 904344.3.1135_25.peg or 904344.3.2115_26.peg
   Rhea 24023; KEGG R01086; MetaNetX MNXR95948

10. Asparagine Synthase (Glutamine-Hydrolysing) (ASNS1), EC 6.3.5.4
   L-aspartate + ATP + L-glutamine + H2O → AMP + L-asparagine + L-glutamate + H+ + Diphosphate  (cytosol)
   Rhea 12231; KEGG R00578; MetaNetX MNXR96059

11. L-Asparagine Amidohydrolase / Cyanoamino Acid Metabolism / Nitrogen Metabolism Ec:3.5.1.1 Ec:3.5.1.38 (r0127)
   L-asparagine + H2O → L-aspartate + Ammonium  (cytosol)
   Genes: 904344.3.193_15.peg
   MetaNetX MNXR81754

Genes: 904344.3.602.peg, 904344.3.2020.peg, 904344.3.1135_25.peg, 904344.3.2115_26.peg, 904344.3.2114_23.peg, 904344.3.1713.peg, WP_002474955.1, SEVCU128_RS05980, 904344.3.193_15.peg